Path2Models BMID000000140460: Galactose metabolism
Organism: Mycobacterium abscessus (strain ATCC 19977 / DSM 44196)
23 reactions and 19 genes.
The model assigns no subsystems; reactions are grouped by the KEGG pathway of their KEGG reaction, so a group may be only a fragment of its pathway. Arrows are two-way because the pipeline did not curate directions.

- alpha-D-glucose 6-phosphate(2-) <=> alpha-D-glucose 1-phosphate(2-) in the intracellular. alpha-D-Glucose 1-phosphate 1,6-phosphomutase (EC 5.4.2.10, 5.4.2.2, 5.4.2.5, 5.4.2.6, 5.4.2.8), encoded by pgm or MetaCyc_GJTG_3467_MONOMER or MetaCyc_GJTG_3620_MONOMER. KEGG R00959.
- H(+) + diphosphate(3-) + UDP-D-glucose(2-) <=> H(+) + UTP (3-) + alpha-D-glucose 1-phosphate(2-) in the intracellular. UTP:alpha-D-glucose-1-phosphate uridylyltransferase (EC 2.7.7.9), encoded by MAB_RS05650 or MetaCyc_GJTG_1089_MONOMER. KEGG R00289.
- alpha-D-galactose 1-phosphate(2-) + UDP-D-glucose(2-) <=> alpha-D-glucose 1-phosphate(2-) + UDP-alpha-D-galactose in the intracellular. UDP-glucose:alpha-D-galactose-1-phosphate uridylyltransferase (EC 2.7.7.12), encoded by galT or MetaCyc_GJTG_4653_MONOMER. KEGG R00955.
- UDP-D-glucose(2-) <=> UDP-alpha-D-galactose in the intracellular. UDP-glucose 4-epimerase (EC 5.1.3.2), encoded by MAB_RS02705 or MAB_RS20300 or MAB_RS20840 or MetaCyc_GJTG_509_MONOMER or MetaCyc_GJTG_4023_MONOMER. KEGG R00291.
- H(+) + diphosphate(3-) + UDP-alpha-D-galactose <=> H(+) + UTP (3-) + alpha-D-galactose 1-phosphate(2-) in the intracellular. UTP:alpha-D-galactose-1-phosphate uridylyltransferase (EC 2.7.7.10), encoded by galT or MetaCyc_GJTG_4653_MONOMER. KEGG R00502.
- H(+) + alpha-D-galactose 1-phosphate(2-) + ADP <=> ATP + D-galactopyranose in the intracellular. ATP:D-galactose 1-phosphotransferase (EC 2.7.1.6), encoded by galK. KEGG R01092.
- raffinose + D-galactopyranose <=> stachyose + H2O in the intracellular. R03634 (EC 3.2.1.22), encoded by MAB_RS21815. KEGG R03634, R06152.
- melibiose + D-galactopyranose <=> manninotriose + H2O in the intracellular. R05549 (EC 3.2.1.22), encoded by MAB_RS21815. KEGG R05549, R06096.
- H2O + raffinose <=> sucrose + D-galactopyranose in the intracellular. Raffinose galactohydrolase (EC 3.2.1.22), encoded by MAB_RS21815. KEGG R01103, R06070.
- H2O + 3-beta-D-galactosyl-sn-glycerol <=> alditol + D-galactopyranose in the intracellular. Galactosylglycerol galactohydrolase (EC 3.2.1.22), encoded by MAB_RS21815. KEGG R01104.
- H2O + Epimelibiose <=> D-mannopyranose + D-galactopyranose in the intracellular. Epimelibiose galactohydrolase (EC 3.2.1.22), encoded by MAB_RS21815. KEGG R01329, R06142.
- H2O + 1-O-β-D-glucopyranosyl-D-mannitol <=> D-glucitol + D-galactopyranose in the intracellular. Melibiitol galactohydrolase (EC 3.2.1.22), encoded by MAB_RS21815. KEGG R02926.
- H2O + alpha-D-galactosyl-(1->3)-1D-myo-inositol <=> myo-inositol + D-galactopyranose in the intracellular. 3-O-alpha-D-Galactosyl-1D-myo-inositol galactohydrolase (EC 3.2.1.22), encoded by MAB_RS21815. KEGG R01194, R06093.
- melibiose + H2O <=> D-glucopyranose + D-galactopyranose in the intracellular. melibiose galactohydrolase (EC 3.2.1.20, 3.2.1.22), encoded by MAB_RS21815. KEGG R01101, R06091.
- sucrose + H2O <=> beta-D-fructofuranose + D-glucopyranose in the intracellular. sucrose glucohydrolase (EC 3.2.1.10, 3.2.1.20, 3.2.1.26, 3.2.1.48), encoded by MAB_RS08070. KEGG R00801, R06087.
- 2 H(+) + D-tagatose 1,6-bisphosphate + UDP <=> UTP (3-) + D-tagatofuranose 6-phosphate(2-) in the intracellular. UTP:D-Tagatose 6-phosphate 1-phosphotransferase (EC 2.7.1.11), encoded by MAB_RS16910. KEGG R03238.
- H(+) + D-tagatose 1,6-bisphosphate + ADP <=> ATP + D-tagatofuranose 6-phosphate(2-) in the intracellular. ATP:D-tagatose-6-phosphate 1-phosphotransferase (EC 2.7.1.11, 2.7.1.144, 2.7.1.145, 2.7.1.56), encoded by MAB_RS16910. KEGG R03236.
- 2 H(+) + D-tagatose 1,6-bisphosphate + CDP <=> CTP(3-) + D-tagatofuranose 6-phosphate(2-) in the intracellular. CTP:D-Tagatose 6-phosphate 1-phosphotransferase (EC 2.7.1.11), encoded by MAB_RS16910. KEGG R03237.
- 2 H(+) + D-tagatose 1,6-bisphosphate + IDP <=> ITP(3-) + D-tagatofuranose 6-phosphate(2-) in the intracellular. ITP:D-Tagatose 6-phosphate 1-phosphotransferase (EC 2.7.1.11), encoded by MAB_RS16910. KEGG R03239.
- UDP-alpha-D-galactose <=> UDP-alpha-D-galactofuranose in the intracellular. UDP-D-galactopyranose furanomutase (EC 5.4.99.9), encoded by MetaCyc_GJTG_170_MONOMER. KEGG R00505.
- H(+) + alpha-D-glucose 6-phosphate(2-) + ADP <=> ATP + alpha-D-glucose in the intracellular. ATP:alpha-D-glucose 6-phosphotransferase (EC 2.7.1.1, 2.7.1.2), encoded by ppgK. KEGG R01786.
- H2O + alpha-D-glucose 6-phosphate(2-) <=> phosphate + alpha-D-glucose in the intracellular. alpha-D-Glucose 6-phosphate phosphohydrolase (EC 3.1.3.9), encoded by ppgK. KEGG R01788.
- H2O + N-acetyl-D-galactosamine 6-phosphate <=> acetate + D-galactosamine 6-phosphate in the intracellular. N-acetyl-D-galactosamine 6-phosphate amidohydrolase (EC 3.5.1.25), encoded by MetaCyc_GJTG_366_MONOMER. KEGG R05168.